Path2Models BMID000000140697: Benzoxazinoid biosynthesis
Organism: Sulcia muelleri (strain SMDSEM)
1 reaction and 3 genes.
The model assigns no subsystems; reactions are grouped by the KEGG pathway of their KEGG reaction, so a group may be only a fragment of its pathway. Arrows are two-way because the pipeline did not curate directions.

1. (1S,2R)-1-C-(indol-3-yl)glycerol 3-phosphate D-glyceraldehyde-3-phosphate-lyase, EC 4.1.2.8, 4.2.1.20
   indole + D-glyceraldehyde 3-phosphate <=> (1S,2R)-1-C-(indol-3-yl)glycerol 3-phosphate(2-)  (intracellular)
   Genes: SMDSEM_129 or MetaCyc_GHS7_129_MONOMER or MetaCyc_GHS7_130_MONOMER